One subsystem of Generated by homology with MetaCyc database (JunGeng/Microbiota-D3), a genome-scale metabolic model of an organism or community that the file does not name: 4 reactions and 3 genes.

reaction | equation | compartment | EC | gene rule | PMID
2'-deoxycytidine deaminase | 2'-deoxycytidine + H+ + H2O => ammonium + 2'-deoxyuridine | system | 3.5.4.5 | WP_024854208.1 | -
2'-deoxyuridine kinase;2''-deoxyuridine kinase;2'-deoxyuridinee kinase | ATP + 2'-deoxyuridine => ADP + dUMP + H+ | system | 2.7.1.145, 2.7.1.21 | WP_009244575.1 | -
dTMP synthase;thymidylate synthase;5,10-methylenetetrahydrofolate:dUMP C-methyltransferase | dUMP + (-)CH2H4folate => DIHYDROFOLATE-GLU-N + dTMP | system | 2.1.1.45 | WP_024854357.1 | -
thymidine kinase | ATP + thymidine => ADP + H+ + dTMP | system | 2.7.1.145, 2.7.1.21 | WP_009244575.1 | -

Subsystem: pyrimidine deoxyribonucleosides salvage